Cysteine and methionine metabolism in Lachnospiraceae bacterium UBA4631 (metagenomic species pangenome msp_2005)
Subsystem of Gut microbiome atlas model msp_2005, a genome-scale metabolic model of Lachnospiraceae bacterium UBA4631 (metagenomic species pangenome msp_2005). It holds 25 reactions.
The model file names no subsystems; reactions are grouped by the subsystem or pathway that their identifiers have in BiGG, VMH, KEGG or MetaCyc, so a group may be only a fragment of its pathway.

reaction | equation | compartment | EC | gene rule | PMID
rxn00143: S-Adenosyl-L-homocysteine homocysteinylribohydrolase | H2O + S-Adenosyl-homocysteine <-> Adenine + S-Ribosylhomocysteine | cytosol | 3.2.2.9 | - | -
rxn01021: Methylthioadenosine methylthioribohydrolase | H2O + 5-Methylthioadenosine <-> Adenine + 5-Methylthio-D-ribose | cytosol | 3.2.2.16, 3.2.2.9 | - | -
rxn01022: 5'-Methylthioadenosine:orthophosphate | Phosphate + H+ + 5-Methylthioadenosine <-> Adenine + methylthioribose-1-phosphate | cytosol | 2.4.2.28 | - | -
rxn03057: 5-Methylthio-5-deoxy-D-ribose-1-phosphate ketol-isomerase | methylthioribose-1-phosphate <-> methylthioribulose-1-phosphate | cytosol | 5.3.1.23 | - | -
rxn05104: S-Methyl-5-thio-D-ribulose-1-phosphate hydro-lyase | methylthioribulose-1-phosphate -> H2O + 2,3-diketo5-methylthio-1-phosphopentane | cytosol | 4.2.1.109 | - | -
rxn05105: 2,3-diketo-5-methylthiopentyl-1-phosphate enolase | 2,3-diketo5-methylthio-1-phosphopentane <-> H+ + 2-Hydroxy-3-keto-5-methylthiopentenyl-1-phosphate | cytosol | 3.1.3.77 | - | -
rxn05106: 2-hydroxy-3-keto-5-methylthiopentenyl-1-phosphate phophatase | H2O + 2-Hydroxy-3-keto-5-methylthiopentenyl-1-phosphate -> Phosphate + H+ + 1,2-dihydroxy-3-keto-5-methylthiopentene | cytosol | 3.1.3.77 | - | -
rxn05092: 1,2-dihydroxy-5-(methylthio)pent-1-en-3-one:oxygen oxidoreductase | O2 + 1,2-dihydroxy-3-keto-5-methylthiopentene -> Formate + H+ + 4-methylthio 2-oxobutyrate | cytosol | 1.13.11.54 | - | -
rxn05108: 2-keto-4-methylthiobutyrate transamination | L-Glutamate + 4-methylthio 2-oxobutyrate <-> 2-Oxoglutarate + L-Methionine | cytosol | 2.6.1.5, 2.6.1.57 | - | -
rxn00647: L-Cysteine:2-oxoglutarate aminotransferase | 2-Oxoglutarate + L-Cysteine <-> L-Glutamate + Mercaptopyruvate | cytosol | 2.6.1.3, 2.6.1.1 | - | -
rxn01757: L-Cysteate:2-oxoglutarate aminotransferase | 2-Oxoglutarate + L-Cysteate <-> L-Glutamate + 3-Sulfopyruvate | cytosol | 2.6.1.1 | - | -
rxn01906: 3-Sulfino-L-alanine:2-oxoglutarate aminotransferase | L-Glutamate + 3-Sulfinopyruvate -> 2-Oxoglutarate + 3-Sulfinoalanine | cytosol | 2.6.1.1 | - | -
rxn00126: ATP:L-methione S-adenosyltransferase | H2O + ATP + L-Methionine <-> Phosphate + PPi + S-Adenosyl-L-methionine | cytosol | 2.5.1.6 | - | -
rxn00127: S-Adenosyl-L-methionine carboxy-lyase | S-Adenosyl-L-methionine + H+ -> CO2 + S-Adenosylmethioninamine | cytosol | 4.1.1.50 | - | -
rxn01406: S-Adenosylmethioninamine:putrescine 3-aminopropyltransferase | Putrescine + S-Adenosylmethioninamine -> H+ + 5-Methylthioadenosine + Spermidine | cytosol | 2.5.1.16 | - | -
rxn00423: serine O-acetyltransferase | Acetyl-CoA + L-Serine -> CoA + O-Acetyl-L-serine | cytosol | 2.3.1.30 | - | -
rxn00649: O3-Acetyl-L-serine acetate-lyase (adding hydrogen sulfide) | H2S + O-Acetyl-L-serine -> Acetate + H+ + L-Cysteine | cytosol | 2.5.1.47, 2.5.1.65, 4.2.99.8 | - | -
rxn00566: L-Cysteine L-homocysteine-lyase (deaminating) | H2O + L-Cysteine -> NH3 + Pyruvate + H2S | cytosol | 4.1.99.1, 4.4.1.1, 4.4.1.8 | - | -
rxn01735: L-Cystine Lysteine-lyase (deaminating) | H2O + L-Cystine <-> NH3 + Pyruvate + Thiocysteine | cytosol | 4.4.1.1, 4.4.1.8 | - | -
rxn00952: O-Acetyl-L-homoserine acetate-lyase (adding methanethiol) | H2S + O-Acetyl-L-homoserine -> Acetate + H+ + Homocysteine | cytosol | 2.5.1.49, 4.2.99.8, 4.2.99.10 | - | -
rxn00693: 5-Methyltetrahydrofolate:L-homocysteine S-methyltransferase | 5-Methyltetrahydrofolate + Homocysteine -> L-Methionine + Tetrahydrofolate | cytosol | 2.1.1.13, 2.1.1.14 | - | -
rxn00426: L-Serine hydro-lyase (deaminating) | L-Serine <-> H2O + Dehydroalanine | cytosol | 4.3.1.17 | - | -
rxn01303: Acetyl-CoA:L-homoserine O-acetyltransferase | Acetyl-CoA + L-Homoserine -> CoA + O-Acetyl-L-homoserine | cytosol | 2.3.1.31 | - | -
rxn06078: O-Acetyl-L-homoserine acetate-lyase (adding methanethiol) | H2S2O3 + O-Acetyl-L-homoserine + trdrd -> Acetate + Sulfite + Homocysteine + trdox | cytosol | 2.5.1.49 | - | -
rxn01304: Succinyl-CoA:L-homoserine O-succinyltransferase | Succinyl-CoA + L-Homoserine -> CoA + O-Succinyl-L-homoserine | cytosol | 2.3.1.46 | - | -